Andres (Talon-Jost/SynCom): CMP-3-deoxy-D-manno-octulosonate biosynthesis
Organism: an organism or community that the file does not name
4 reactions and 3 genes.

reaction | equation | compartment | EC | gene rule | PMID
D-arabinose-5-phosphate aldose-ketose-isomerase | D-Arabinose5-phosphate ⇌ D-Ribulose5-phosphate | cytosol | 5.3.1.13 | gnl_DSMZ_unitig_0_quiver_consensus_1065843_1064890 | -
phosphoenolpyruvate:D-arabinose-5-phosphate C-(1-carboxyvinyl)transferase (phosphate-hydrolysing, 2-carboxy-2-oxoethyl-forming) | H2O + Phosphoenolpyruvate + D-Arabinose5-phosphate → Phosphate + 3-Deoxy-D-manno-octulosonate8-phosphate | cytosol | 2.5.1.55, 4.1.2.16 | gnl_DSMZ_unitig_0_quiver_consensus_1348907_1349749 | -
3-Deoxy-D-manno-octulosonate-8-phosphate 8-phosphohydrolase | H2O + 3-Deoxy-D-manno-octulosonate8-phosphate → Phosphate + KDO | cytosol | 3.1.3.45 | - | -
CTP:3-deoxy-D-manno-octulosonate cytidylyltransferase | CTP + KDO → PPi + H+ + CMP-KDO | cytosol | 2.7.7.38 | gnl_DSMZ_unitig_0_quiver_consensus_1950307_1951068 | -

Genes: gnl_DSMZ_unitig_0_quiver_consensus_1065843_1064890, gnl_DSMZ_unitig_0_quiver_consensus_1348907_1349749, gnl_DSMZ_unitig_0_quiver_consensus_1950307_1951068